Pantothenate and CoA biosynthesis in Homo sapiens
Subsystem of workspace (SysBioChalmers/LiverCellMetabolismSimulation), a genome-scale metabolic model of Homo sapiens. It holds 20 reactions and 16 genes.

- ATP + pantetheine → ADP + phosphopantetheine in the mitochondrion. HMR_4715 (EC 2.7.1.33, 2.7.1.34), encoded by PANK3 or PANK2 or PANK1 or PANK4 or ENSG00000253861.
- mitoApo-[ACP] + phosphopantetheine → H2O + mitoACP in the mitochondrion. HMR_4499 (EC 3.1.4.14), no gene assigned.
- ATP + phosphopantetheine → dephospho-CoA + PPi in the mitochondrion. HMR_4734 (EC 2.7.7.3), encoded by COASY.
- ATP + dephospho-CoA → ADP + CoA in the mitochondrion. HMR_4058 (EC 2.7.1.24), encoded by COASY.
- (R)-4-phosphopantothenoyl-cysteine + ADP ⇌ ATP + N-pantothenoylcysteine in the mitochondrion. HMR_4731 (EC 2.7.1.33), encoded by PANK3 or PANK2 or PANK1 or PANK4 or ENSG00000253861.
- (R)-4-phosphopantothenoyl-cysteine → CO2 + phosphopantetheine in the mitochondrion. HMR_4733 (EC 4.1.1.36), encoded by PPCDC.
- CoA + H2O → dephospho-CoA + Pi in the compartment l. HMR_7731 (EC 3.1.3.2), encoded by ACP2.
- ATP + dephospho-CoA → ADP + CoA in the cytosol. HMR_3871 (EC 2.7.1.24), encoded by COASY.
- [ACP] + H2O → apo-[ACP] + phosphopantetheine in the cytosol. HMR_4498 (EC 3.1.4.14), no gene assigned.
- apo-[ACP] + CoA → [ACP] + PAP in the cytosol. HMR_4500 (EC 2.7.8.-), encoded by AASDHPPT.
- ATP + phosphopantetheine ⇌ dephospho-CoA + PPi in the cytosol. HMR_4727 (EC 2.7.7.3), encoded by COASY.
- dephospho-CoA + H2O → AMP + phosphopantetheine in the cytosol. HMR_4732 (EC 3.6.1.9), encoded by ENPP3 or ENPP1.
- H2O + phosphopantetheine → pantetheine + Pi in the cytosol. HMR_8792, no gene assigned.
- ATP + pantetheine → ADP + phosphopantetheine in the cytosol. HMR_4714 (EC 2.7.1.33, 2.7.1.34), encoded by PANK3 or PANK2 or PANK1 or PANK4 or ENSG00000253861.
- H2O + pantetheine ⇌ cysteamine + pantothenate in the cytosol. HMR_4717 (EC 3.5.1.92), encoded by VNN1 or VNN2.
- ATP + pantothenate → ADP + D-4-phosphopantothenate in the cytosol. HMR_4718 (EC 2.7.1.33), encoded by PANK3 or PANK2 or PANK1 or PANK4 or ENSG00000253861.
- CTP + cysteine + D-4-phosphopantothenate → (R)-4-phosphopantothenoyl-cysteine + CMP + PPi in the cytosol. HMR_4723 (EC 6.3.2.5), encoded by PPCS.
- (R)-4-phosphopantothenoyl-cysteine → CO2 + phosphopantetheine in the cytosol. HMR_4725 (EC 4.1.1.36), encoded by PPCDC.
- (R)-4-phosphopantothenoyl-cysteine + ADP ⇌ ATP + N-pantothenoylcysteine in the cytosol. HMR_4730 (EC 2.7.1.33), encoded by PANK3 or PANK2 or PANK1 or PANK4 or ENSG00000253861.
- N-pantothenoylcysteine → CO2 + pantetheine in the cytosol. HMR_4716 (EC 4.1.1.30), encoded by GCDH or SYCE2.